Pentose and glucuronate interconversions in Streptococcus agalactiae CCUG 37736
Subsystem of AGORA2 Streptococcus agalactiae CCUG 37736, a genome-scale metabolic model of Streptococcus agalactiae CCUG 37736, version 2.01. It holds 20 reactions and 25 genes.

- D-Arabinonate <=> 2-Dehydro-3-deoxy-D-xylonate + Water in the cytosol. D-Arabinonate hydro-lyase, encoded by WP_001270884.1.
- L-arabinitol + Nicotinamide adenine dinucleotide phosphate <=> L-arabinose + proton + Nicotinamide adenine dinucleotide phosphate - reduced in the cytosol. L-arabinitol:NADP oxidoreductase (EC 1.1.1.21), encoded by SAG0059_RS116200.
- L-arabinose <=> L-Ribulose in the cytosol. L-arabinose isomerase (EC 5.3.1.4), encoded by SAG0059_RS115585 or WP_001294265.1 or SAG0059_RS118805.
- 2-Deoxy-D-gluconate + Nicotinamide adenine dinucleotide <=> 3-Dehydro-2-deoxy-D-gluconate + proton + Nicotinamide adenine dinucleotide - reduced in the cytosol. 2-deoxy-D-gluconate 3-dehydrogenase, encoded by SAG0059_RS114935.
- hydrogenphosphate + GDP-L-galactose <=> D-galactopyranose 1-phosphate + GDP + proton in the cytosol. GDP-L-galactose phosphorylase, encoded by QOR44_RS06580 [WP_001238954.1].
- D-gluconate + Nicotinamide adenine dinucleotide <=> 5-Dehydro-D-gluconate + proton + Nicotinamide adenine dinucleotide - reduced in the cytosol. D-Gluconate:NAD+ 5-oxidoreductase, encoded by dhuD [WP_000139173.1].
- gamma-D-Galactonolactone + Water <=> D-Galactonate + proton in the cytosol. D-Galactono-1,4-lactone hydroxyacylhydrolase, encoded by WP_000240199.1.
- ATP + D-Galacturonate <=> ADP + D-Galacturonate 1-phosphate in the cytosol. ATP:D-galacturonate 1-phosphotransferase, encoded by WP_001227819.1.
- D-glucuronate <=> D-Fructuronate in the cytosol. glucuronate isomerase (D-glucuronate) (EC 5.3.1.12), encoded by WP_000885295.1 or SAG0059_RS113565.
- D-Mannonate + Nicotinamide adenine dinucleotide <=> D-Fructuronate + proton + Nicotinamide adenine dinucleotide - reduced in the cytosol. Mannonate oxidoreductase (EC 1.1.1.57), encoded by SAG0059_RS113555.
- D-Galacturonate <=> D-Tagaturonate in the cytosol. glucuronate isomerase (D-galacturonate) (EC 5.3.1.12), encoded by WP_000885295.1 or SAG0059_RS113565.
- D-Mannonate => 2-Dehydro-3-deoxy-D-gluconate + Water in the cytosol. D-mannonate hydrolyase (EC 4.2.1.8), encoded by WP_000426045.1 or SAG0059_RS113560.
- 2-Dehydro-3-deoxy-D-gluconate + ATP => 2-Dehydro-3-deoxy-D-gluconate 6-phosphate + ADP + proton in the cytosol. 2-dehydro-3-deoxygluconokinase (EC 2.7.1.178, 2.7.1.45), encoded by (SAG0059_RS114925 or SAG0059_RS113585) or SAG0059_RS113150.
- 2-Dehydro-3-deoxy-D-gluconate + Nicotinamide adenine dinucleotide <=> 2,5-Diketo-3-deoxy-D-gluconate + proton + Nicotinamide adenine dinucleotide - reduced in the cytosol. 2-deoxy-D-gluconate 3-dehydrogenase, encoded by SAG0059_RS114935.
- L-Ribulose 5-phosphate <=> L-Xylulose 5-phosphate in the cytosol. L-ribulose-5-phosphate 3-epimerase (EC 5.1.3.22, 5.-.-.-), encoded by 1105258.3.477_38.peg.
- L-Ribulose 5-phosphate <=> D-xylulose 5-phosphate(2-) in the cytosol. L-ribulose-phosphate 4-epimerase (EC 5.1.3.4), encoded by QOR44_RS08815 [WP_001129980.1] or SAG0059_RS115135.
- L-Xylulose 1-phosphate => Dihydroxyacetone phosphate + glycolaldehyde in the cytosol. Rhamnulose-1-phosphate aldolase (xylulose-1-phosphate) (EC 4.1.2.19), encoded by SAG0059_RS115190.
- Undecaprenyl phosphate + UDP-D-galactose(2-) <=> alpha-D-Galactosyl-diphosphoundecaprenol + UMP in the cytosol. UDP galactose:undecaprenyl-phosphate galactose phosphotransferase, encoded by SAG0059_RS118125.
- UDPglucose <=> Water + UDP-4-dehydro-6-deoxy-D-glucose in the cytosol. UDP-glucose 4,6-hydro-lyase (UDP-4-dehydro-6-deoxy-D-glucose-forming), encoded by SAG0059_RS113560 or WP_000426045.1.
- aldehydo-D-xylose <=> D-xylulose in the cytosol. xylose isomerase (EC 5.3.1.5), encoded by QOR44_RS02235 [WP_000148892.1] or SAG0059_RS118205.

Genes: WP_001270884.1, SAG0059_RS116200, SAG0059_RS115585, WP_001294265.1, SAG0059_RS118805, SAG0059_RS114925, SAG0059_RS113585, SAG0059_RS113150, SAG0059_RS114935, QOR44_RS06580, dhuD, WP_000240199.1, WP_001227819.1, WP_000885295.1, SAG0059_RS113565, SAG0059_RS113555, WP_000426045.1, SAG0059_RS113560, 1105258.3.477_38.peg, QOR44_RS08815, SAG0059_RS115135, SAG0059_RS115190, SAG0059_RS118125, QOR44_RS02235, SAG0059_RS118205